NCI_ADR_RES_Zielinski_2017_core (PhysiCelldFBA/dfba_sbml_models): Transport, Mitochondrial
Organism: Homo sapiens
27 reactions and 22 genes.
The model file names no subsystems; reactions are grouped by the subsystem or pathway that their identifiers have in BiGG, VMH, KEGG or MetaCyc, so a group may be only a fragment of its pathway.

- 3-Methyl-2-oxobutanoate [cytosol] + H+ [cytosol] <=> 3-Methyl-2-oxobutanoate [mitochondrion] + H+ [mitochondrion]. 3-methyl-2-oxobutanoate mitochondrial transport via proton symport, no gene assigned.
- (S)-3-Methyl-2-oxopentanoate [cytosol] + H+ [cytosol] <=> (S)-3-Methyl-2-oxopentanoate [mitochondrion] + H+ [mitochondrion]. 3-Methyl-2-oxopentanoate mitochondrial transport via proton symport, no gene assigned.
- 4-Methyl-2-oxopentanoate [cytosol] + H+ [cytosol] <=> 4-Methyl-2-oxopentanoate [mitochondrion] + H+ [mitochondrion]. 4-methyl-2-oxopentanoate mitochondrial transport  via proton symport, no gene assigned.
- Acetoacetate [cytosol] + H+ [cytosol] <=> Acetoacetate [mitochondrion] + H+ [mitochondrion]. Acetoacetate mitochondrial transport via H+ symport, encoded by SLC16A1.
- O-Acetylcarnitine [cytosol] => O-Acetylcarnitine [mitochondrion]. O-acetylcarnintine transport into mitochondria via diffusion, encoded by SLC25A20.
- L-Arginine [cytosol] + H+ [mitochondrion] <=> H+ [cytosol] + L-Arginine [mitochondrion]. arginine mitochondrial transport via ornithine carrier, encoded by SLC25A2 or SLC25A15.
- L-Asparagine [cytosol] <=> L-Asparagine [mitochondrion]. L-asparagine transport, mitochondrial, no gene assigned.
- L-Glutamate [cytosol] + H+ [cytosol] + L-Aspartate [mitochondrion] <=> L-Aspartate [cytosol] + L-Glutamate [mitochondrion] + H+ [mitochondrion]. aspartate-glutamate mitochondrial shuttle, encoded by SLC25A12 or SLC25A13.
- L-Glutamate [cytosol] + H+ [cytosol] <=> L-Glutamate [mitochondrion] + H+ [mitochondrion]. L-glutamate reversible transport via proton symport, mitochondrial, encoded by SLC25A12 or SLC25A13 or SLC25A22 or SLC25A18.
- ADP [cytosol] + ATP [mitochondrion] <=> ATP [cytosol] + ADP [mitochondrion]. ADP/ATP transporter, mitochondrial (EC 2.7.4.6), encoded by SLC25A4 or SLC25A5 or SLC25A6.
- CO2 [cytosol] <=> CO2 [mitochondrion]. CO2 transport (diffusion), mitochondrial, no gene assigned.
- L-Carnitine [mitochondrion] <=> L-Carnitine [cytosol]. L-carnitine transport out of mitochondria via diffusion, encoded by SLC25A20.
- Fumarate [cytosol] + Phosphate [mitochondrion] <=> Phosphate [cytosol] + Fumarate [mitochondrion]. fumarate transport, mitochondrial, encoded by SLC25A10.
- L-Glutamine [cytosol] <=> L-Glutamine [mitochondrion]. L-glutamine transport via electroneutral transporter, no gene assigned.
- Glycine [cytosol] <=> Glycine [mitochondrion]. glycine passive transport to mitochondria, no gene assigned.
- H2O [cytosol] <=> H2O [mitochondrion]. H2O transport, mitochondrial, encoded by AQP8.
- H+ [cytosol] <=> H+ [mitochondrion]. Uncoupling protein, encoded by UCP3 or UCP1 or UCP2 or UCP3 or SLC25A27 or SLC25A14 or SLC25A14.
- L-Lysine [cytosol] + H+ [mitochondrion] <=> H+ [cytosol] + L-Lysine [mitochondrion]. Lysine mitochondrial transport via ornithine carrier, encoded by SLC25A2 or SLC25A15.
- O2 [cytosol] <=> O2 [mitochondrion]. O2 transport (diffusion), no gene assigned.
- H+ [cytosol] + Ornithine [mitochondrion] <=> Ornithine [cytosol] + H+ [mitochondrion]. ornithine mitochondrial transport via proton antiport, encoded by SLC25A2 or SLC25A15.
- L-Citrulline [cytosol] + H+ [cytosol] + Ornithine [mitochondrion] <=> Ornithine [cytosol] + L-Citrulline [mitochondrion] + H+ [mitochondrion]. ornithine mitochondrial transport exchange with citruline, encoded by SLC25A15 or SLC25A2.
- phosphatidylethanolamine (homo sapiens) [cytosol] <=> phosphatidylethanolamine (homo sapiens) [mitochondrion]. phosphatidylethanolamine scramblase, no gene assigned.
- L-Proline [cytosol] <=> L-Proline [mitochondrion]. L-proline transport, mitochondrial, no gene assigned.
- ATP [cytosol] + H2O [cytosol] + phosphatidylserine (homo sapiens) [cytosol] => ADP [cytosol] + H+ [cytosol] + Phosphate [cytosol] + phosphatidylserine (homo sapiens) [mitochondrion]. phosphatidylserine flippase, encoded by ATP8A1 or ATP10A.
- H+ [cytosol] + Pyruvate [cytosol] <=> H+ [mitochondrion] + Pyruvate [mitochondrion]. pyruvate mitochondrial transport via proton symport, encoded by SLC16A1.
- L-Malate [cytosol] + 2-Oxoglutarate [mitochondrion] <=> 2-Oxoglutarate [cytosol] + L-Malate [mitochondrion]. alpha-ketoglutarate/malate transporter, encoded by SLC25A11.
- Citrate [cytosol] + L-Malate [mitochondrion] <=> L-Malate [cytosol] + Citrate [mitochondrion]. citrate transport, mitochondrial, encoded by SLC25A1.

Genes: SLC16A1, SLC25A20, SLC25A11, SLC25A2, SLC25A15, SLC25A12, SLC25A13, SLC25A4, SLC25A5, SLC25A6, SLC25A1, SLC25A10, SLC25A22, SLC25A18, AQP8, UCP3, UCP1, UCP2, SLC25A27, SLC25A14, ATP8A1, ATP10A